KBase model GCF_000007745.1: Transport
Organism: [Mannheimia] succiniciproducens MBEL55E
77 reactions and 45 genes.
The model file names no subsystems; reactions are grouped by the subsystem or pathway that their identifiers have in BiGG, VMH, KEGG or MetaCyc, so a group may be only a fragment of its pathway.

reaction | equation | compartment | EC | gene rule | PMID
ADNt2r | H+ [extracellular space] + Adenosine [extracellular space] <=> H+ [cytosol] + Adenosine [cytosol] | several | - | MS_RS06970 | -
Transport of dicarboxylates, extracellular | H+ [extracellular space] + Fumarate [extracellular space] <=> H+ [cytosol] + Fumarate [cytosol] | several | 2.A.56.-.- | (MS_RS02535 and MS_RS10265 and MS_RS03215) or MS_RS10095 | -
Transport of succinate, extracellular | Succinate [extracellular space] + H+ [extracellular space] <=> Succinate [cytosol] + H+ [cytosol] | several | 2.A.56.-.- | (MS_RS02535 and MS_RS10265 and MS_RS03215) or MS_RS10095 | -
L-methionine R-oxide transport via ABC system | H2O [cytosol] + ATP [cytosol] + L-methionine R-oxide [extracellular space] => ADP [cytosol] + Phosphate [cytosol] + H+ [cytosol] + L-methionine R-oxide [cytosol] | several | - | MS_RS01985 and MS_RS01980 | -
Lead (Pb+2) ABC transporter | H2O [cytosol] + ATP [cytosol] + Pb [cytosol] => ADP [cytosol] + Phosphate [cytosol] + H+ [cytosol] + Pb [extracellular space] | several | - | MS_RS04120 and MS_RS04115 | -
oligopeptide-transporting ATPase | H2O [cytosol] + ATP [cytosol] + L-alanylglycine [extracellular space] => ADP [cytosol] + Phosphate [cytosol] + H+ [cytosol] + L-alanylglycine [cytosol] | several | 3.6.3.23, 3.A.1.5.- | MS_RS09385 | -
deoxyuridine transport in via proton symport | H+ [extracellular space] + Deoxyuridine [extracellular space] <=> H+ [cytosol] + Deoxyuridine [cytosol] | several | - | MS_RS06970 | -
Dipeptide transport via ABC system (ala-thr) | H2O [cytosol] + ATP [cytosol] + ala-L-Thr-L [extracellular space] => ADP [cytosol] + Phosphate [cytosol] + H+ [cytosol] + ala-L-Thr-L [cytosol] | several | 3.A.1.5.- | MS_RS09385 | -
phosphate ABC transporter permease protein | PPi [cytosol] + H+ [cytosol] => PPi [extracellular space] + H+ [extracellular space] | several | - | MS_RS10495 | -
Dipeptide transport via ABC system (ala-glu) | H2O [cytosol] + ATP [cytosol] + ala-L-glu-L [extracellular space] => ADP [cytosol] + Phosphate [cytosol] + H+ [cytosol] + ala-L-glu-L [cytosol] | several | 3.A.1.5.- | MS_RS09385 | -
salicin transport via PEP:Pyr PTS | Phosphoenolpyruvate [cytosol] + Salicin [extracellular space] <=> Pyruvate [cytosol] + Salicin-6P [cytosol] | several | - | MS_RS06860 | -
INSt2r | H+ [extracellular space] + Inosine [extracellular space] <=> H+ [cytosol] + Inosine [cytosol] | several | - | MS_RS06970 | -
Transport of cytidine, extracellular | H+ [extracellular space] + Cytidine [extracellular space] <=> H+ [cytosol] + Cytidine [cytosol] | several | - | MS_RS06970 | -
glycerol-3-phosphate transport in via proton symport | H+ [extracellular space] + Glycerol-3-phosphate [extracellular space] <=> H+ [cytosol] + Glycerol-3-phosphate [cytosol] | several | - | MS_RS09090 | -
Transport of thymidine, extracellular | H+ [extracellular space] + Thymidine [extracellular space] <=> H+ [cytosol] + Thymidine [cytosol] | several | - | MS_RS06970 | -
Branched chain amino acid:H+ symporter (Leucine) | H+ [extracellular space] + L-Leucine [extracellular space] <=> H+ [cytosol] + L-Leucine [cytosol] | several | - | MS_RS02270 | -
oligopeptide-transporting ATPase | H2O [cytosol] + ATP [cytosol] + Cys-Gly [extracellular space] => ADP [cytosol] + Phosphate [cytosol] + H+ [cytosol] + Cys-Gly [cytosol] | several | 3.6.3.23, 3.A.1.5.- | MS_RS09385 | -
oligopeptide-transporting ATPase | H2O [cytosol] + ATP [cytosol] + Gly-Met [extracellular space] => ADP [cytosol] + Phosphate [cytosol] + H+ [cytosol] + Gly-Met [cytosol] | several | 3.6.3.23, 3.A.1.5.- | MS_RS09385 | -
Glucose-6-phosphate transport via phosphate antiport | 2 Phosphate [cytosol] + D-glucose-6-phosphate [extracellular space] <=> 2 Phosphate [extracellular space] + D-glucose-6-phosphate [cytosol] | several | - | MS_RS10380 | -
cytochrome oxidase bo3 (ubiquinol-8: 2.5 protons) | 0.5 O2 [cytosol] + 2.5 H+ [cytosol] + Ubiquinol-8 [cytosol] => H2O [cytosol] + 2.5 H+ [extracellular space] + Ubiquinone-8 [cytosol] | several | - | (MS_RS03295 and MS_RS03300) or (MS_RS04385 and MS_RS04390) | -
Transport of deoxyadenosine, extracellular | H+ [extracellular space] + Deoxyadenosine [extracellular space] <=> H+ [cytosol] + Deoxyadenosine [cytosol] | several | - | MS_RS06970 | -
Hexadecanoate transport via proton symport | H+ [extracellular space] + Palmitate [extracellular space] <=> H+ [cytosol] + Palmitate [cytosol] | several | - | MS_RS02960 | -
oligopeptide-transporting ATPase | H2O [cytosol] + ATP [cytosol] + ala-L-asp-L [extracellular space] => ADP [cytosol] + Phosphate [cytosol] + H+ [cytosol] + ala-L-asp-L [cytosol] | several | 3.6.3.23, 3.A.1.5.- | MS_RS09385 | -
Transport of deoxycytidine, extracellular | H+ [extracellular space] + Deoxycytidine [extracellular space] <=> H+ [cytosol] + Deoxycytidine [cytosol] | several | - | MS_RS06970 | -
Branched chain amino acid:H+ symporter (Isoleucine) | H+ [extracellular space] + L-Isoleucine [extracellular space] <=> H+ [cytosol] + L-Isoleucine [cytosol] | several | - | MS_RS02270 | -
melibiose transport in via symport | H+ [extracellular space] + Melibiose [extracellular space] <=> H+ [cytosol] + Melibiose [cytosol] | several | - | MS_RS05625 | -
Gly-Phe ABC transporters | H2O [cytosol] + ATP [cytosol] + Gly-Phe [extracellular space] => ADP [cytosol] + Phosphate [cytosol] + H+ [cytosol] + Gly-Phe [cytosol] | several | 3.A.1.5.- | MS_RS09385 | -
ferrichrome transport via ABC system | H2O [cytosol] + ATP [cytosol] + Ferrichrome [extracellular space] => ADP [cytosol] + Phosphate [cytosol] + H+ [cytosol] + Ferrichrome [cytosol] | several | - | MS_RS03675 and MS_RS03670 and MS_RS03665 and MS_RS03680 | -
Aspartate-H+ symport | L-Aspartate [extracellular space] + H+ [extracellular space] <=> L-Aspartate [cytosol] + H+ [cytosol] | several | - | MS_RS10095 | -
Gly-Cys ABC transporters | H2O [cytosol] + ATP [cytosol] + Gly-Cys [extracellular space] => ADP [cytosol] + Phosphate [cytosol] + H+ [cytosol] + Gly-Cys [cytosol] | several | 3.A.1.5.- | MS_RS09385 | -
deoxyguanosine transport in via proton symport | H+ [extracellular space] + Deoxyguanosine [extracellular space] <=> H+ [cytosol] + Deoxyguanosine [cytosol] | several | - | MS_RS06970 | -
Xanthine ion-coupled transport | H+ [extracellular space] + XAN [extracellular space] <=> H+ [cytosol] + XAN [cytosol] | several | 2.A.40.-.- | MS_RS02690 | -
oligopeptide-transporting ATPase | H2O [cytosol] + ATP [cytosol] + Gly-Gln [extracellular space] => ADP [cytosol] + Phosphate [cytosol] + H+ [cytosol] + Gly-Gln [cytosol] | several | 3.6.3.23, 3.A.1.5.- | MS_RS09385 | -
L-asparagine transport in via proton symport | H+ [extracellular space] + L-Asparagine [extracellular space] <=> H+ [cytosol] + L-Asparagine [cytosol] | several | - | MS_RS10095 | -
deoxyinosine transport in via proton symport | H+ [extracellular space] + Deoxyinosine [extracellular space] <=> H+ [cytosol] + Deoxyinosine [cytosol] | several | - | MS_RS06970 | -
ATP phosphohydrolase (vitamin B12-importing) | H2O [cytosol] + ATP [cytosol] + Vitamin B12r [extracellular space] => ADP [cytosol] + Phosphate [cytosol] + H+ [cytosol] + Vitamin B12r [cytosol] | several | 3.6.3.33 | MS_RS05520 and MS_RS04675 and MS_RS04680 | -
Na+/malate symporter | L-Malate [extracellular space] + Na+ [extracellular space] <=> L-Malate [cytosol] + Na+ [cytosol] | several | - | MS_RS04485 | -
Maltose permease MAL31 | H+ [extracellular space] + L-Malate [extracellular space] <=> H+ [cytosol] + L-Malate [cytosol] | several | 2.A.56.-.- | MS_RS10095 or MS_RS04485 | -
monosaccharide-transporting ATPase | H2O [cytosol] + ATP [cytosol] + Thyminose [extracellular space] => ADP [cytosol] + Phosphate [cytosol] + H+ [cytosol] + Thyminose [cytosol] | several | 3.6.3.17 | MS_RS07360 and MS_RS07365 and MS_RS07370 and MS_RS00925 and MS_RS00930 and MS_RS00920 | -
Inorganic phosphate transporter | Phosphate [cytosol] + H+ [cytosol] => Phosphate [extracellular space] + H+ [extracellular space] | several | 2.A.20.-.- | MS_RS10495 | -
ZN2t4 | Zn2+ [cytosol] + H+ [extracellular space] + K+ [extracellular space] <=> Zn2+ [extracellular space] + H+ [cytosol] + K+ [cytosol] | several | - | MS_RS06535 | -
L-tryptophan transport in via proton symport | L-Tryptophan [extracellular space] + H+ [extracellular space] <=> L-Tryptophan [cytosol] + H+ [cytosol] | several | 2.A.3.1.- | MS_RS08670 | -
Gly-Try ABC transporters | H2O [cytosol] + ATP [cytosol] + Gly-Tyr [extracellular space] => ADP [cytosol] + Phosphate [cytosol] + H+ [cytosol] + Gly-Tyr [cytosol] | several | 3.A.1.5.- | MS_RS09385 | -
Proton sodium antiport | H+ [cytosol] + Na+ [extracellular space] <=> H+ [extracellular space] + Na+ [cytosol] | several | - | MS_RS08265 | -
Tetradecanoate transport via proton symport | H+ [extracellular space] + Myristic acid [extracellular space] <=> H+ [cytosol] + Myristic acid [cytosol] | several | - | MS_RS02960 | -
cobalt transport in/out via permease (no H+) | Co2+ [cytosol] <=> Co2+ [extracellular space] | several | - | MS_RS01465 | -
Guanosine ion-coupled transport | H+ [extracellular space] + Guanosine [extracellular space] <=> H+ [cytosol] + Guanosine [cytosol] | several | - | MS_RS06970 | -
L-methionine S-oxide transport via ABC system | H2O [cytosol] + ATP [cytosol] + L-Methionine S-oxide [extracellular space] => ADP [cytosol] + Phosphate [cytosol] + H+ [cytosol] + L-Methionine S-oxide [cytosol] | several | - | MS_RS01985 and MS_RS01980 | -
chlorideion transport out via diffusion | Cl- [cytosol] <=> Cl- [extracellular space] | several | - | MS_RS09375 | -
Transport of a-ketoglutarate, extracellular | 2-Oxoglutarate [extracellular space] + H+ [extracellular space] <=> 2-Oxoglutarate [cytosol] + H+ [cytosol] | several | 2.A.1.6.- | MS_RS04485 | -
oligopeptide-transporting ATPase | H2O [cytosol] + ATP [cytosol] + Ala-Leu [extracellular space] => ADP [cytosol] + Phosphate [cytosol] + H+ [cytosol] + Ala-Leu [cytosol] | several | 3.6.3.23, 3.A.1.5.- | MS_RS09385 | -
cadminum transport out via antiport | H+ [extracellular space] + K+ [extracellular space] + Cd2+ [cytosol] <=> H+ [cytosol] + K+ [cytosol] + Cd2+ [extracellular space] | several | - | MS_RS06535 | -
oligopeptide-transporting ATPase | H2O [cytosol] + ATP [cytosol] + gly-asp-L [extracellular space] => ADP [cytosol] + Phosphate [cytosol] + H+ [cytosol] + gly-asp-L [cytosol] | several | 3.6.3.23 | MS_RS09385 | -
Hypoxanthine ion-coupled transport | H+ [extracellular space] + HYXN [extracellular space] <=> H+ [cytosol] + HYXN [cytosol] | several | - | MS_RS04700 | -
Dipeptide transport via ABC system (gly-pro-L) | H2O [cytosol] + ATP [cytosol] + gly-pro-L [extracellular space] => ADP [cytosol] + Phosphate [cytosol] + H+ [cytosol] + gly-pro-L [cytosol] | several | 3.A.1.5.- | MS_RS09385 | -
D-ribose transport out via ABC system | H2O [cytosol] + ATP [cytosol] + D-Ribose [cytosol] => ADP [cytosol] + Phosphate [cytosol] + H+ [cytosol] + D-Ribose [extracellular space] | several | 3.A.1.2.- | MS_RS07360 and MS_RS07365 and MS_RS07370 and MS_RS00925 and MS_RS00930 and MS_RS00920 | -
Gly-Leu ABC transporters | H2O [cytosol] + ATP [cytosol] + Gly-Leu [extracellular space] => ADP [cytosol] + Phosphate [cytosol] + H+ [cytosol] + Gly-Leu [cytosol] | several | 3.A.1.5.- | MS_RS09385 | -
TYRt6 | H+ [extracellular space] + L-Tyrosine [extracellular space] <=> H+ [cytosol] + L-Tyrosine [cytosol] | several | 2.A.3.1.- | MS_RS04520 | -
O2 transport via diffusion | O2 [extracellular space] <=> O2 [cytosol] | several | - | - | -
Vitamin ABC transport | H2O [cytosol] + ATP [cytosol] + Vitamin B12 [extracellular space] => ADP [cytosol] + Phosphate [cytosol] + H+ [cytosol] + Vitamin B12 [cytosol] | several | - | MS_RS05520 and MS_RS04675 and MS_RS04680 | -
choline transport via proton symport | H+ [extracellular space] + Choline [extracellular space] <=> H+ [cytosol] + Choline [cytosol] | several | - | MS_RS01035 | -
Dipeptide transport via ABC system (gly-glu) | H2O [cytosol] + ATP [cytosol] + gly-glu-L [extracellular space] => ADP [cytosol] + Phosphate [cytosol] + H+ [cytosol] + gly-glu-L [cytosol] | several | - | MS_RS09385 | -
L-valine transport in via proton symport | H+ [extracellular space] + L-Valine [extracellular space] <=> H+ [cytosol] + L-Valine [cytosol] | several | - | MS_RS02270 | -
oligopeptide-transporting ATPase | H2O [cytosol] + ATP [cytosol] + Ala-Gln [extracellular space] => ADP [cytosol] + Phosphate [cytosol] + H+ [cytosol] + Ala-Gln [cytosol] | several | 3.6.3.23, 3.A.1.5.- | MS_RS09385 | -
Uracil permease | H+ [extracellular space] + Uracil [extracellular space] <=> H+ [cytosol] + Uracil [cytosol] | several | 2.A.40.-.- | MS_RS08590 | -
Dipeptide transport via ABC system (met-ala) | H2O [cytosol] + ATP [cytosol] + met-L-ala-L [extracellular space] => ADP [cytosol] + Phosphate [cytosol] + H+ [cytosol] + met-L-ala-L [cytosol] | several | 3.A.1.5.- | MS_RS09385 | -
Dipeptide transport via ABC system (gly-asn) | H2O [cytosol] + ATP [cytosol] + gly-asn-L [extracellular space] => ADP [cytosol] + Phosphate [cytosol] + H+ [cytosol] + gly-asn-L [cytosol] | several | 3.A.1.5.- | MS_RS09385 | -
Octadecanoate transport via proton symport | H+ [extracellular space] + ocdca [extracellular space] <=> H+ [cytosol] + ocdca [cytosol] | several | - | MS_RS02960 | -
oligopeptide-transporting ATPase | H2O [cytosol] + ATP [cytosol] + Ala-His [extracellular space] => ADP [cytosol] + Phosphate [cytosol] + H+ [cytosol] + Ala-His [cytosol] | several | 3.6.3.23, 3.A.1.5.- | MS_RS09385 | -
CO2 transporter via diffusion | CO2 [extracellular space] <=> CO2 [cytosol] | several | - | - | -
Ammonia transport via diffusion | NH3 [extracellular space] => NH3 [cytosol] | several | - | - | -
transport of 4-hydroxybenzyl alcohol [extraorganism-cytosol](passive) | 4-Hydroxy-benzylalcohol [cytosol] => 4-Hydroxy-benzylalcohol [extracellular space] | several | - | - | -
5-Methylthio-D-ribose transport in/out via proton symport | H+ [cytosol] + 5-Methylthio-D-ribose [cytosol] => H+ [extracellular space] + 5-Methylthio-D-ribose [extracellular space] | several | - | - | -
Copper transport via ABC system | H2O [cytosol] + ATP [cytosol] + Cu2+ [extracellular space] => ADP [cytosol] + Phosphate [cytosol] + Cu2+ [cytosol] + H+ [cytosol] | several | - | MS_RS04120 and MS_RS04115 | -
Copper-transporting ATPase | H2O [cytosol] + ATP [cytosol] + Cu2+ [cytosol] => ADP [cytosol] + Phosphate [cytosol] + Cu2+ [extracellular space] + H+ [cytosol] | several | 3.6.3.-, 3.6.3.4, 3.A.3.-.- | MS_RS04120 and MS_RS04115 | -
Mg2+-importing ATPase | H2O [cytosol] + ATP [cytosol] + Mg [extracellular space] => ADP [cytosol] + Phosphate [cytosol] + H+ [cytosol] + Mg [cytosol] | several | 3.6.3.2, 7.2.2.m | - | -
magnesium transport in/out via permease (no H+) | Mg [cytosol] <=> Mg [extracellular space] | several | 1.A.35.-.- | MS_RS01465 | -